proline to cytochrome bo oxidase electron transfer in an organism or community that the file does not name
Subsystem of SGB_006 (petemeng/metagenomics-best-practices), a genome-scale metabolic model of an organism or community that the file does not name. It holds 3 reactions and 8 genes.

reaction | equation | compartment | EC | gene rule | PMID
rxn03424_c0: L-erythro-4-Hydroxyglutamate:NAD+ oxidoreductase | 2 H+ + NADH + 4-Hydroxy-L-glutamate ⇌ H2O + NAD + L-4-Hydroxyglutamatesemialdehyde | cytosol | 1.2.1.88 | SGB_006__k141_18916_3 or SGB_006__k141_37182_3 or SGB_006__k141_39141_5 | -
rxn13741_c0: proline oxidase | L-Proline + Ubiquinone-8 → H+ + 1-Pyrroline-5-carboxylate + Ubiquinol-8 | cytosol | 1.5.5.2 | SGB_006__k141_18916_3 or SGB_006__k141_28838_6 | -
rxn90145_c0: ubiquinol oxidase (H+-transporting) | 5 H+ [cytosol] + O2 [cytosol] + 2 Ubiquinol-8 [cytosol] → 2 H2O [cytosol] + 5 H+ [extracellular space] + 2 Ubiquinone-8 [cytosol] | several | 7.1.1.3 | (SGB_006__k141_19924_5 or SGB_006__k141_29065_1 or SGB_006__k141_33139_5) and SGB_006__k141_33139_6 | -

Genes: SGB_006__k141_18916_3, SGB_006__k141_37182_3, SGB_006__k141_39141_5, SGB_006__k141_28838_6, SGB_006__k141_19924_5, SGB_006__k141_29065_1, SGB_006__k141_33139_5, SGB_006__k141_33139_6